target_model_Cluster06_t1pks (kaist-sbml/gem): Reactions with no subsystem
Organism: an organism or community that the file does not name
12 reactions and 45 genes.

1. Cluster03_t1pks
   Methoxymalonyl-[acp] + (S)-Methylmalonyl-CoA + 13 H+ + 13 NADPH + 12 Malonyl-CoA -> 6 H2O + 14 Bicarbonate + 14 CoA + Cluster03_t1pks + 13 NADP+  (cytoplasm)
   Genes: SAP1_RS02590 and SAP1_RS02680 and SAP1_RS02595 and SAP1_RS02610 and SAP1_RS02555 and SAP1_RS02600 and SAP1_RS02615 and SAP1_RS02605

2. Transport_Cluster03_t1pks
   Cluster03_t1pks [cytoplasm] -> Cluster03_t1pks [extracellular]

3. Ex_Cluster03_t1pks
   Cluster03_t1pks + Cluster03 t1pks e ->  (extracellular)

4. Cluster04_nrps
   NADPH + L-Lysine + L-Glutamine + 2 ATP + H+ -> 2 H2O + 2 AMP + 2 Diphosphate + Cluster04_nrps + NADP+  (cytoplasm)
   Genes: SAP1_RS03525 and SAP1_RS03490 and SAP1_RS03550 and SAP1_RS03535

5. Transport_Cluster04_nrps
   Cluster04_nrps [cytoplasm] -> Cluster04_nrps [extracellular]

6. Ex_Cluster04_nrps
   Cluster04_nrps + Cluster04 nrps e ->  (extracellular)

7. Cluster05_otherks_nrps_t1pks
   Malonyl-CoA + L-Cysteine + 2 L-Alanine + L-Glutamate + 5 ATP + L-Leucine -> 5 H2O + 5 Diphosphate + Cluster05_otherks_nrps_t1pks + Bicarbonate + CoA + 5 AMP  (cytoplasm)
   Genes: SAP1_RS04795 and SAP1_RS04850 and SAP1_RS04695 and SAP1_RS04860 and SAP1_RS04765 and SAP1_RS04760 and SAP1_RS04705 and SAP1_RS04720 and SAP1_RS04700 and SAP1_RS04725 and SAP1_RS04825 and SAP1_RS04685 and SAP1_RS04800 and SAP1_RS04680 and SAP1_RS04805 and SAP1_RS04920 and SAP1_RS04620 and SAP1_RS04780 and SAP1_RS04790 and SAP1_RS04655 and SAP1_RS04775 and SAP1_RS04715 and SAP1_RS04710 and SAP1_RS04830

8. Transport_Cluster05_otherks_nrps_t1pks
   Cluster05_otherks_nrps_t1pks [cytoplasm] -> Cluster05_otherks_nrps_t1pks [extracellular]

9. Ex_Cluster05_otherks_nrps_t1pks
   Cluster05_otherks_nrps_t1pks + Cluster05 otherks nrps t1pks e ->  (extracellular)

10. Cluster06_t1pks
   10 NADPH + 7 Malonyl-CoA + 5 (S)-Methylmalonyl-CoA + 10 H+ -> 5 H2O + Cluster06_t1pks + 12 Bicarbonate + 12 CoA + 10 NADP+  (cytoplasm)
   Genes: SAP1_RS05235 and SAP1_RS05230 and SAP1_RS05205 and SAP1_RS05250 and SAP1_RS05195 and SAP1_RS05240 and SAP1_RS05215 and SAP1_RS05210 and SAP1_RS05285

11. Transport_Cluster06_t1pks
   Cluster06_t1pks [cytoplasm] -> Cluster06_t1pks [extracellular]

12. Ex_Cluster06_t1pks
   Cluster06_t1pks + Cluster06 t1pks e ->  (extracellular)

Genes: SAP1_RS02590, SAP1_RS02680, SAP1_RS02595, SAP1_RS02610, SAP1_RS02555, SAP1_RS02600, SAP1_RS02615, SAP1_RS02605, SAP1_RS03525, SAP1_RS03490, SAP1_RS03550, SAP1_RS03535, SAP1_RS04795, SAP1_RS04850, SAP1_RS04695, SAP1_RS04860, SAP1_RS04765, SAP1_RS04760, SAP1_RS04705, SAP1_RS04720, SAP1_RS04700, SAP1_RS04725, SAP1_RS04825, SAP1_RS04685, SAP1_RS04800, SAP1_RS04680, SAP1_RS04805, SAP1_RS04920, SAP1_RS04620, SAP1_RS04780, SAP1_RS04790, SAP1_RS04655, SAP1_RS04775, SAP1_RS04715, SAP1_RS04710, SAP1_RS04830, SAP1_RS05235, SAP1_RS05230, SAP1_RS05205, SAP1_RS05250, SAP1_RS05195, SAP1_RS05240, SAP1_RS05215, SAP1_RS05210, SAP1_RS05285